Alternate Carbon Metabolism in Clostridium beijerinckii NCIMB 14988
Subsystem of EMBL GEMs Clostridium beijerinckii NCIMB 14988, a genome-scale metabolic model of Clostridium beijerinckii NCIMB 14988. It holds 95 reactions and 128 genes.
The model file names no subsystems; reactions are grouped by the subsystem or pathway that their identifiers have in BiGG, VMH, KEGG or MetaCyc, so a group may be only a fragment of its pathway.

1. 2-dehydro-D-gluconate reductase (NADH) (2DGLCNRx)
   H+ + NADH + 2-Dehydro-D-gluconate → D-Gluconate + NAD+  (cytosol)
   Genes: WP_041896350.1

2. 5-dehydro-D-gluconate reductase (5DGLCNR), EC 1.1.1.69
   5-Dehydro-D-gluconate + H+ + NADPH ⇌ D-Gluconate + NADP+  (cytosol)
   Genes: WP_023974393.1

3. 2-dehydro-D-gluconate reductase (NADPH) (2DGLCNRy), EC 1.1.1.215
   H+ + NADPH + 2-Dehydro-D-gluconate → D-Gluconate + NADP+  (cytosol)
   Genes: WP_041896350.1

4. Arbutin 6-phosphate glucohydrolase (AB6PGH), EC 3.2.1.86
   Arbutin 6-phosphate + H2O → D-Glucose 6-phosphate + Hydroquinone  (cytosol)
   Genes: WP_041895438.1 or WP_041899079.1 or WP_041899146.1

5. Phosphoglucomutase (PGMT), EC 5.4.2.5
   D-Glucose 1-phosphate ⇌ D-Glucose 6-phosphate  (cytosol)
   Genes: KDJ94_RS09630 [WP_011969137_1] or WP_041894058.1 or WP_041895708.1 or WP_041895799.1

6. Acetyl-CoA:acetoacetyl-CoA transferase (ACACCT), EC 2.8.3.8
   Acetoacetate + Acetyl-CoA → Acetoacetyl-CoA + Acetate  (cytosol)
   Genes: WP_041898836.1 and WP_041898838.1

7. Alcohol dehydrogenase (glycerol) (ALCD19), EC 1.1.1.72
   D-Glyceraldehyde + H+ + NADH ⇌ Glycerol + NAD+  (cytosol)
   Genes: WP_041895843.1 or WP_041898613.1

8. Glycerol dehydrogenase (GLYCDx), EC 1.1.1.6
   Glycerol + NAD+ → Dihydroxyacetone + H+ + NADH  (cytosol)
   Genes: WP_041896351.1 or WP_041896667.1

9. Glycerol kinase (GLYK), EC 2.7.1.30
   ATP + Glycerol → ADP + Glycerol 3-phosphate + H+  (cytosol)
   Genes: glpK [WP_012060665_1] or WP_041900497.1

10. Glycerol-3-phosphate dehydrogenase (NADP) (G3PD2), EC 1.1.1.94
   Glycerol 3-phosphate + NADP+ ⇌ Dihydroxyacetone phosphate + H+ + NADPH  (cytosol)
   Genes: WP_041894922.1 or WP_041897094.1

11. Rhamnulose-1-phosphate aldolase (RMPA), EC 4.1.2.19
   L-Rhamnulose 1-phosphate ⇌ Dihydroxyacetone phosphate + L-Lactaldehyde  (cytosol)
   Genes: WP_041893880.1

12. Tagatose-bisphosphate aldolase (TGBPA), EC 4.1.2.40
   D-Tagatose 1,6-biphosphate ⇌ Dihydroxyacetone phosphate + Glyceraldehyde 3-phosphate  (cytosol)
   Genes: (WP_026885631.1 and WP_041900284.1) or (WP_041896758.1 and WP_041900284.1) or (WP_041900284.1 and WP_041900285.1)

13. Lactaldehyde dehydrogenase (LCADi), EC 1.2.1.22
   H2O + L-Lactaldehyde + NAD+ → 2 H+ + L-Lactate + NADH  (cytosol)
   Genes: WP_041900818.1

14. Lacaldehyde reductase (S-propane-1,2-diol forming) (LCARS), EC 1.1.1.77
   H+ + L-Lactaldehyde + NADH ⇌ (S)-Propane-1,2-diol + NAD+  (cytosol)
   Genes: WP_041893883.1 or WP_041900067.1

15. Glycerol-3-phosphatase (G3PT), EC 3.1.3.21
   Glycerol 3-phosphate + H2O → Glycerol + Phosphate  (cytosol)
   Genes: WP_039769557.1

16. Alcohol dehydrogenase (butanol) (ALCD4), EC 1.1.1, 1.1.1.-
   NAD+ + Butanol ⇌ Butanal + H+ + NADH  (cytosol)
   Genes: WP_041893626.1 or WP_041895843.1

17. Aldehyde dehydrogenase (propanal, NADP) (ALDD3y)
   H2O + NADP+ + Propanal → 2 H+ + NADPH + Propionate (n-C3:0)  (cytosol)
   Genes: WP_041900818.1

18. Acetate-CoA ligase (ADP-forming) (ACCOAL), EC 6.2.1.13
   ATP + CoA + Propionate (n-C3:0) → ADP + Phosphate + Propanoyl-CoA  (cytosol)

19. 2-methylcitrate synthase (MCITS), EC 2.3.3.5
   H2O + Oxaloacetate + Propanoyl-CoA → 2-Methylcitrate + CoA + H+  (cytosol)

20. Pyruvate synthase (POR3b)
   2-Oxobutanoate + CoA + Ferredoxin (oxidized form 4:2) ⇌ CO2 + H+ + Propanoyl-CoA + Ferredoxin (reduced form 4:2)  (cytosol)

21. Phosphate acetyltransferase (PTA2), EC 2.3.1.8
   Phosphate + Propanoyl-CoA → CoA + Propanoyl phosphate  (cytosol)
   Genes: pta [WP_011968503_1]

22. Propionate kinase (PPAKr), EC 2.7.2.15
   ADP + Propanoyl phosphate ⇌ ATP + Propionate (n-C3:0)  (cytosol)
   Genes: KDJ94_RS06245 [WP_011968504_1]

23. Allantoate amidohydrolase (ALLTAMH), EC 3.5.3.9
   Allantoate + 2 H+ + 2 H2O → CO2 + 2 Ammonium + (-)-Ureidoglycolate  (cytosol)

24. Altronate hydrolase (ALTRH), EC 4.2.1.7
   D-Altronate → 2-Dehydro-3-deoxy-D-gluconate + H2O  (cytosol)
   Genes: WP_041895874.1

25. 2-dehydro-3-deoxygluconokinase (DDGLK), EC 2.7.1.45
   2-Dehydro-3-deoxy-D-gluconate + ATP → 2-Dehydro-3-deoxy-D-gluconate 6-phosphate + ADP + H+  (cytosol)
   Genes: WP_041895870.1

26. N-acetyl-D-mannosamine kinase (AMANK), EC 2.7.1.60
   N-Acetyl-D-mannosamine + ATP → N-Acetyl-D-mannosamine 6-phosphate + ADP + H+  (cytosol)
   Genes: WP_041895265.1

27. N-acetylmannosamine 6-phosphate epimerase (AMANAPEr), EC 5.1.3.9
   N-Acetyl-D-mannosamine 6-phosphate ⇌ N-Acetyl-D-glucosamine 6-phosphate  (cytosol)

28. N-acetylglucosamine-6-phosphate deacetylase (AGDC), EC 3.5.1.25
   N-Acetyl-D-glucosamine 6-phosphate + H2O → Acetate + D-Glucosamine 6-phosphate  (cytosol)
   Genes: WP_041900074.1

29. Glucosamine-6-phosphate deaminase (G6PDA), EC 3.5.99.6
   D-Glucosamine 6-phosphate + H2O → D-Fructose 6-phosphate + Ammonium  (cytosol)
   Genes: WP_039769930.1

30. D-fructose 6-phosphate phosphatase (F6PP)
   D-Fructose 6-phosphate + H2O → D-Fructose + Phosphate  (cytosol)
   Genes: WP_039769557.1

31. Hexokinase (D-fructose:ATP) (HEX7), EC 2.7.1.4
   ATP + D-Fructose → ADP + D-Fructose 6-phosphate + H+  (cytosol)
   Genes: WP_041898921.1 or WP_041900614.1

32. Mannitol-1-phosphate 5-dehydrogenase (M1PD), EC 1.1.1.17
   D-Mannitol 1-phosphate + NAD+ ⇌ D-Fructose 6-phosphate + H+ + NADH  (cytosol)
   Genes: WP_041893566.1

33. Mannose-6-phosphate isomerase (MAN6PI), EC 5.3.1.8
   D-Mannose 6-phosphate ⇌ D-Fructose 6-phosphate  (cytosol)
   Genes: WP_041894618.1 or WP_041900167.1

34. Xylose isomerase (XYLI2), EC 5.3.1.5
   D-Glucose ⇌ D-Fructose  (cytosol)
   Genes: WP_041897212.1

35. L-fucose isomerase (ARABDI), EC 5.3.1.3
   D Arabinose ⇌ D-Ribulose  (cytosol)
   Genes: WP_041897012.1

36. L-arabinose isomerase (ARAI), EC 5.3.1.4
   L-Arabinose ⇌ L-Ribulose  (cytosol)
   Genes: WP_017211105.1

37. L-ribulokinase (L-ribulose) (RBK_L1), EC 2.7.1.16
   ATP + L-Ribulose → ADP + H+ + L-Ribulose 5-phosphate  (cytosol)
   Genes: WP_041898617.1 or WP_041899954.1

38. L-ribulose-phosphate 4-epimerase (RBP4E), EC 5.1.3.4
   L-Ribulose 5-phosphate ⇌ D-Xylulose 5-phosphate  (cytosol)
   Genes: KDJ94_RS23325 [WP_012060611_1] or WP_041893996.1 or WP_041900132.1

39. Arginine deiminase (ARGDr), EC 3.5.3.6
   L-Arginine + H2O → L-Citrulline + Ammonium  (cytosol)
   Genes: WP_041897889.1

40. 6-phospho-beta-glucosidase (BGLA1)
   H2O + 6pgg c → D-Glucose 6-phosphate + D-Glucose  (cytosol)
   Genes: WP_041899079.1 or WP_041899146.1

41. Acetyl-CoA:butyrate-CoA transferase (BUTCT), EC 2.8.3.8
   Acetyl-CoA + Butyrate (n-C4:0) → Acetate + Butanoyl-CoA  (cytosol)
   Genes: (WP_041896837.1 and WP_041898147.1) or (WP_041898836.1 and WP_041898838.1)

42. 3,5-cyclic-nucleotide phosphodiesterase (CDGUNPD)
   H2O + Cyclic diguanosine monophosphate → H+ + 5-Phosphoguanylyl(3->5)guanosine  (cytosol)
   Genes: KDJ94_RS06045 [WP_011968465_1] or WP_017211121.1 or WP_041893286.1 or WP_041896301.1 or WP_041896341.1 or WP_041896526.1 or WP_041896711.1 or WP_041897157.1 or WP_041898051.1 or WP_041899298.1 or WP_041899300.1 or WP_041901035.1 or WP_081098807.1

43. Deoxyribokinase (DRBK), EC 2.7.1.15
   ATP + Deoxyribose → 2-Deoxy-D-ribose 5-phosphate + ADP + H+  (cytosol)
   Genes: WP_041898322.1 or WP_041899190.1 or WP_041900135.1

44. Deoxyribose-phosphate aldolase (DRPA), EC 4.1.2.4
   2-Deoxy-D-ribose 5-phosphate → Acetaldehyde + Glyceraldehyde 3-phosphate  (cytosol)
   Genes: WP_041894282.1 or WP_041899275.1

45. Aldehyde dehydrogenase (acetaldehyde, NAD) (ALDD2x), EC 1.2.1.5
   Acetaldehyde + H2O + NAD+ → Acetate + 2 H+ + NADH  (cytosol)
   Genes: WP_041897005.1 or WP_041900818.1 or (WP_041900818.1 and WP_061114824.1)

46. Aldehyde dehydrogenase (acetaldehyde, NADP) (ALDD2y), EC 1.2.1.5
   Acetaldehyde + H2O + NADP+ → Acetate + 2 H+ + NADPH  (cytosol)
   Genes: WP_041900818.1

47. Phosphopentomutase 2 (deoxyribose) (PPM2), EC 5.4.2.7
   2-Deoxy-D-ribose 1-phosphate ⇌ 2-Deoxy-D-ribose 5-phosphate  (cytosol)
   Genes: WP_041897635.1

48. Beta-fructofuranosidase (FFSD), EC 3.2.1.26
   H2O + Sucrose 6-phosphate → D-Fructose + D-Glucose 6-phosphate  (cytosol)
   Genes: WP_041898909.1 or WP_041900419.1 or WP_041900615.1

49. Fructose-1-phosphate kinase (FRUK), EC 2.7.1.56
   ATP + D-Fructose 1-phosphate → ADP + D-Fructose 1,6-bisphosphate + H+  (cytosol)
   Genes: pfkB [WP_011969166_1]

50. A-galactosidase (melibiose) (GALS3), EC 3.2.1.22
   H2O + Melibiose → D-Galactose + D-Glucose  (cytosol)
   Genes: WP_041900191.1 or WP_041900399.1 or WP_041900411.1

51. Galactokinase (GALKr), EC 2.7.1.6
   ATP + D-Galactose ⇌ ADP + Alpha-D-Galactose 1-phosphate + H+  (cytosol)
   Genes: WP_041899917.1

52. Galactitol-1-phosphate dehydrogenase (GLTPD), EC 1.1.1.251, 1.1.1.
   Galactitol 1-phosphate + NAD+ ⇌ H+ + NADH + D-Tagatose 6-phosphate  (cytosol)
   Genes: WP_041894025.1 or WP_041898615.1

53. Phosphofructokinase (PFK_2), EC 2.7.1.56
   ATP + D-Tagatose 6-phosphate → ADP + H+ + D-Tagatose 1,6-biphosphate  (cytosol)
   Genes: KDJ94_RS03285 [WP_011967932_1] or pfkA [WP_012061003_1] or WP_041898607.1 or (WP_026885631.1 and WP_041900284.1)

54. Glucuronate isomerase (D-glucuronate) (GUI1), EC 5.3.1.12
   D-Glucuronate ⇌ D-Fructuronate  (cytosol)
   Genes: WP_041900197.1

55. Mannonate oxidoreductase (MANAO), EC 1.1.1.57
   D-Mannonate + NAD+ ⇌ D-Fructuronate + H+ + NADH  (cytosol)
   Genes: WP_041899199.1

56. Glucuronate isomerase (D-galacturonate) (GUI2), EC 5.3.1.12
   D-Galacturonate ⇌ D-Tagaturonate  (cytosol)
   Genes: WP_041900197.1

57. Tagaturonate reductase (TAGURr), EC 1.1.1.58
   D-Altronate + NAD+ ⇌ H+ + NADH + D-Tagaturonate  (cytosol)
   Genes: WP_041895871.1

58. Hydroxypyruvate reductase (NADH) (HPYRRx), EC 1.1.1.81
   H+ + Hydroxypyruvate + NADH → (R)-Glycerate + NAD+  (cytosol)
   Genes: WP_041895979.1 or WP_041896350.1 or WP_041900141.1 or WP_081098868.1

59. Hydroxypyruvate reductase (NADPH) (HPYRRy), EC 1.1.1.81
   H+ + Hydroxypyruvate + NADPH → (R)-Glycerate + NADP+  (cytosol)
   Genes: WP_041896350.1

60. Acetyl-CoA:hexanoate-CoA transferase (HXCT), EC 2.8.3.8
   Acetyl-CoA + Hexanoate (n-C6:0) → Acetate + Hexanoyl-CoA (n-C6:0CoA)  (cytosol)
   Genes: (WP_041896837.1 and WP_041898147.1) or (WP_041898836.1 and WP_041898838.1)

61. Ketoinositol reductase (INOSR)
   Myo-Inositol + NADP+ ⇌ H+ + NADPH + 2-Inosose  (cytosol)
   Genes: WP_041900052.1 or WP_041900369.1

62. B-galactosidase (LACZ), EC 3.2.1.23
   H2O + Lactose → D-Galactose + D-Glucose  (cytosol)
   Genes: WP_041895025.1 or WP_041895034.1 or WP_041895564.1 or WP_041900573.1 or WP_081098812.1

63. B-galactosidase (LACZpp), EC 3.2.1.23
   H2O + Lactose → D-Galactose + D-Glucose  (periplasm)
   Genes: WP_041898740.1 or WP_041900573.1

64. Methylisocitrate lyase (MCITL2), EC 4.1.3.30
   Methylisocitrate ⇌ Pyruvate + Succinate  (cytosol)
   Genes: WP_041899817.1

65. D-mannonate hydrolyase (MNNH), EC 4.2.1.8
   D-Mannonate → 2-Dehydro-3-deoxy-D-gluconate + H2O  (cytosol)
   Genes: WP_041899200.1

66. Maltose trehalose isomerase (MTI), EC 5.4.99.16
   Trehalose ⇌ Maltose  (cytosol)
   Genes: WP_041900379.1

67. Amylomaltase (maltotriose) (AMALT1), EC 2.4.1.25
   Maltose + Maltotriose → D-Glucose + Maltotetraose  (cytosol)
   Genes: WP_041893547.1

68. Amylomaltase (maltotetraose) (AMALT2), EC 2.4.1.25
   Maltose + Maltotetraose → D-Glucose + Maltopentaose  (cytosol)
   Genes: WP_041893547.1

69. Amylomaltase (maltopentaose) (AMALT3), EC 2.4.1.25
   Maltose + Maltopentaose → D-Glucose + Maltohexaose  (cytosol)
   Genes: WP_041893547.1

70. Amylomaltase (maltohexaose) (AMALT4), EC 2.4.1.25
   Maltose + Maltohexaose → D-Glucose + Maltoheptaose  (cytosol)
   Genes: WP_041893547.1

71. Maltodextrin glucosidase (maltoheptaose) (MLTG5), EC 3.2.1.20
   H2O + Maltoheptaose → D-Glucose + Maltohexaose  (cytosol)
   Genes: WP_041894257.1 or WP_041900191.1 or WP_061114945.1

72. Maltodextrin glucosidase (maltohexaose) (MLTG4), EC 3.2.1.20
   H2O + Maltohexaose → D-Glucose + Maltopentaose  (cytosol)
   Genes: WP_041894257.1 or WP_041900191.1 or WP_061114945.1

73. Maltodextrin glucosidase (maltopentaose) (MLTG3), EC 3.2.1.74
   H2O + Maltopentaose → D-Glucose + Maltotetraose  (cytosol)
   Genes: WP_041894257.1 or WP_041900191.1 or WP_061114945.1

74. Maltodextrin glucosidase (maltotetraose) (MLTG2)
   H2O + Maltotetraose → D-Glucose + Maltotriose  (cytosol)
   Genes: WP_041894257.1 or WP_041900191.1 or WP_061114945.1

75. Maltodextrin glucosidase (maltotriose) (MLTG1), EC 3.2.1.20
   H2O + Maltotriose → D-Glucose + Maltose  (cytosol)
   Genes: WP_041894257.1 or WP_041900191.1 or WP_061114945.1

76. Maltodextrin phosphorylase (maltopentaose) (MLTP1), EC 2.4.1.1
   Maltopentaose + Phosphate ⇌ D-Glucose 1-phosphate + Maltotetraose  (cytosol)
   Genes: WP_041893600.1

77. Maltodextrin phosphorylase (maltohexaose) (MLTP2), EC 2.4.1.1
   Maltohexaose + Phosphate ⇌ D-Glucose 1-phosphate + Maltopentaose  (cytosol)
   Genes: WP_041893600.1

78. Maltodextrin phosphorylase (maltoheptaose) (MLTP3), EC 2.4.1.1
   Maltoheptaose + Phosphate ⇌ D-Glucose 1-phosphate + Maltohexaose  (cytosol)
   Genes: WP_041893600.1

79. 2-Oxobutanoate formate lyase (OBTFL), EC 2.3.1.54
   2-Oxobutanoate + CoA → Formate + Propanoyl-CoA  (cytosol)
   Genes: (KDJ94_RS21320 [WP_012060218_1] and WP_017209046.1) or (WP_041893655.1 and WP_041893658.1) or (WP_041894637.1 and WP_041894640.1)

80. Phosphoglycolate phosphatase (PGLYCP), EC 3.1.3.18
   2-Phosphoglycolate + H2O → Glycolate + Phosphate  (cytosol)
   Genes: WP_041895799.1 or WP_041897252.1 or WP_041898705.1 or WP_041898866.1

81. Phosphomannomutase (PMANM), EC 5.4.2.8
   D-Mannose 1-phosphate ⇌ D-Mannose 6-phosphate  (cytosol)
   Genes: WP_017212720.1

82. Mannose 6-phosphate phosphatase (MN6PP)
   H2O + D-Mannose 6-phosphate → D-Mannose + Phosphate  (cytosol)
   Genes: WP_039769557.1

83. Hexokinase (D-mannose:ATP) (HEX4), EC 2.7.1.7
   ATP + D-Mannose → ADP + H+ + D-Mannose 6-phosphate  (cytosol)

84. Phosphopentomutase (PPM), EC 5.4.2, 5.4.2.2, 5.4.2.7
   Alpha-D-Ribose 1-phosphate ⇌ Alpha-D-Ribose 5-phosphate  (cytosol)
   Genes: WP_041897635.1

85. Ribose 5-phosphate phosphatase (R5PP)
   H2O + Alpha-D-Ribose 5-phosphate → Phosphate + D-Ribose  (cytosol)
   Genes: WP_039769557.1

86. Ribokinase (RBK), EC 2.7.1.15
   ATP + D-Ribose → ADP + H+ + Alpha-D-Ribose 5-phosphate  (cytosol)
   Genes: WP_041898322.1 or WP_041899190.1

87. L-rhamnose isomerase (RMI), EC 5.3.1.14
   L-Rhamnose ⇌ L-Rhamnulose  (cytosol)
   Genes: WP_041893860.1

88. Rhamnulokinase (RMK), EC 2.7.1.5
   ATP + L-Rhamnulose → ADP + H+ + L-Rhamnulose 1-phosphate  (cytosol)
   Genes: WP_041893857.1

89. Sucrose hydrolyzing enzyme (SUCR), EC 3.2.1.48
   H2O + Sucrose → D-Fructose + D-Glucose  (cytosol)
   Genes: WP_041894257.1 or WP_041898899.1 or WP_041898909.1 or WP_041900615.1

90. Trehalose-6-phosphate hydrolase (TRE6PH), EC 3.2.1.93
   H2O + Alpha,alpha'-Trehalose 6-phosphate → D-Glucose 6-phosphate + D-Glucose  (cytosol)
   Genes: WP_041897255.1

91. UDPglucose 4-epimerase (UDPG4E), EC 5.1.3.2
   UDPglucose ⇌ UDPgalactose  (cytosol)
   Genes: WP_017211263.1 or WP_041898568.1 or WP_041899455.1 or WP_041899919.1 or WP_041900256.1

92. Xylose isomerase (XYLI1), EC 5.3.1.5
   D-Xylose ⇌ D-Xylulose  (cytosol)
   Genes: WP_041897212.1

93. Xylulokinase (XYLK), EC 2.7.1.17
   ATP + D-Xylulose → ADP + H+ + D-Xylulose 5-phosphate  (cytosol)
   Genes: WP_041897211.1 or WP_081098810.1

94. L-xylulokinase (XYLK2), EC 2.7.1.53
   ATP + L-Xylulose → ADP + H+ + L-Xylulose 5-phosphate  (cytosol)

95. L-xylulose 5-phosphate 3-epimerase (X5PL3E), EC 5.1.3.22
   L-Xylulose 5-phosphate → L-Ribulose 5-phosphate  (cytosol)
   Genes: KDJ94_RS23325 [WP_012060611_1]